Reactions with no subsystem in Bacillus licheniformis DSM 13 = ATCC 14580 (part 2 of 2)
Subsystem of KBase model GCF_000011645.1, a genome-scale metabolic model of Bacillus licheniformis DSM 13 = ATCC 14580. It holds 291 reactions and 229 genes.

reaction | equation | compartment | EC | gene rule | PMID
rxn12844_c0: Gly-Cys aminopeptidase | H2O + Gly-Cys <=> Glycine + L-Cysteine | cytosol | 3.4.11.2 | (TRNA_RS25445 and TRNA_RS22290) or TRNA_RS38205 or TRNA_RS34470 | -
rxn12634_c0: methionyl aminopeptidase | H2O + gly-glu-L <=> L-Glutamate + Glycine | cytosol | - | (TRNA_RS25445 and TRNA_RS22290) or TRNA_RS38205 or TRNA_RS34470 | -
rxn01210_c0: 10-Formyltetrahydrofolate:L-glutamate ligase (ADP-forming) | ATP + L-Glutamate + 10-Formyltetrahydrofolate => ADP + Phosphate + H+ + 10-Formyl-THF-L-glutamate | cytosol | 6.3.2.12, 6.3.2.17 | TRNA_RS36030 | -
rxn12640_c0: methionyl aminopeptidase | H2O + ala-L-glu-L <=> L-Glutamate + L-Alanine | cytosol | - | (TRNA_RS25445 and TRNA_RS22290) or TRNA_RS38205 or TRNA_RS34470 | -
rxn02339_c0: 4-Hydroxy-L-glutamate:2-oxoglutarate aminotransferase | 2-Oxoglutarate + 4-Hydroxy-L-glutamate <=> L-Glutamate + 4-Hydroxy-2-oxoglutarate | cytosol | 2.6.1.23 | TRNA_RS33280 | -
rxn02792_c0: gamma-glutamyltranspeptidase family protein | L-Glutamate + H+ + L-3-Cyanoalanine => H2O + CO2 + gamma-Glutamyl-3-aminopropiononitrile | cytosol | 2.3.2.2 | TRNA_RS40435 and TRNA_RS28290 | -
rxn12644_c0: methionyl aminopeptidase | H2O + ala-L-Thr-L <=> L-Alanine + L-Threonine | cytosol | - | (TRNA_RS25445 and TRNA_RS22290) or TRNA_RS38205 or TRNA_RS34470 | -
rxn12639_c0: aminopeptidase | H2O + Ala-Gln <=> L-Alanine + L-Glutamine | cytosol | 3.4.13.18 | (TRNA_RS25445 and TRNA_RS22290) or TRNA_RS38205 or TRNA_RS34470 | -
rxn12633_c0: aminopeptidase | H2O + ala-L-asp-L <=> L-Alanine + L-Aspartate | cytosol | 3.4.13.18 | (TRNA_RS25445 and TRNA_RS22290) or TRNA_RS38205 or TRNA_RS34470 | -
rxn12642_c0: aminopeptidase | H2O + Ala-His <=> L-Alanine + L-Histidine | cytosol | 3.4.13.18 | (TRNA_RS25445 and TRNA_RS22290) or TRNA_RS38205 or TRNA_RS34470 | -
rxn12636_c0: methionyl aminopeptidase | H2O + H+ + met-L-ala-L <=> L-Alanine + L-Methionine | cytosol | - | (TRNA_RS25445 and TRNA_RS22290) or TRNA_RS38205 or TRNA_RS34470 | -
rxn12635_c0: aminopeptidase | H2O + Gly-Met <=> Glycine + L-Methionine | cytosol | 3.4.13.18 | (TRNA_RS25445 and TRNA_RS22290) or TRNA_RS38205 or TRNA_RS34470 | -
rxn12845_c0: Gly-Leu aminopeptidase | H2O + Gly-Leu <=> Glycine + L-Leucine | cytosol | 3.4.11.2 | (TRNA_RS25445 and TRNA_RS22290) or TRNA_RS38205 or TRNA_RS34470 | -
rxn12645_c0: methionyl aminopeptidase | H2O + gly-asn-L <=> Glycine + L-Asparagine | cytosol | - | (TRNA_RS25445 and TRNA_RS22290) or TRNA_RS38205 or TRNA_RS34470 | -
rxn10287_c0: anteisopentadecanoyl-UDP-glucosyltransferase (monoglucosyl) | UDP-glucose + 1,2-Dianteisopentadecanoyl-sn-glycerol <=> UDP + Monoglucosyl-1,2 dianteisopentadecanoylglycerol | cytosol | - | TRNA_RS33070 and TRNA_RS37735 | -
rxn10278_c0: anteisopentadecanoyl-UDP-glucosyltransferase (diglucosyl) | UDP-glucose + Monoglucosyl-1,2 dianteisopentadecanoylglycerol <=> UDP + Diglucosyl-1,2 dianteisopentadecanoylglycerol | cytosol | - | TRNA_RS33070 and TRNA_RS37735 | -
rxn10296_c0: anteisopentadecanoyl-lipoteichoic acid synthesis (n=24), linked, unsubstituted | 24 CDPglycerol + Diglucosyl-1,2 dianteisopentadecanoylglycerol <=> 24 CMP + 24 H+ + Anteisopentadecanoyllipoteichoic acid (n=24), linked, unsubstituted | cytosol | 2.7.8.12 | TRNA_RS40275 | -
rxn10314_c0: anteisopentadecanoyl-lipoteichoic acid synthesis (n=24), linked, N-acetylglucosamine substituted | 24 UDP-N-acetylglucosamine + Anteisopentadecanoyllipoteichoic acid (n=24), linked, unsubstituted <=> 24 UDP + Anteisopentadecanoyllipoteichoic acid (n=24), linked, N-acetyl-D-glucosamine | cytosol | 2.7.8.- | TRNA_RS40180 | -
rxn10323_c0: anteisopentadecanoyl-lipoteichoic acid synthesis (n=24), unlinked, D-alanine substituted | 24 ATP + 24 D-Alanine + Anteisopentadecanoyllipoteichoic acid (n=24), linked, unsubstituted => 24 PPi + 24 AMP + 47 H+ + Anteisopentadecanoyllipoteichoic acid (n=24), linked, D-alanine substituted | cytosol | - | TRNA_RS41585 | -
rxn11944_c0: Methyltransferase | S-Adenosyl-L-methionine + Tetrahydropteroyltri-L-glutamate => S-Adenosyl-homocysteine + H+ + 5-Methyltetrahydropteroyltri-L-glutamate | cytosol | 2.1.1.- | TRNA_RS28580 | -
rxn05432_c0: 14-methyl-trans-pentadec-2-enoyl-ACP:NADP+ oxidoreductase (A-specific) | NADPH + H+ + 14-methyl-trans-pentadec-2-enoyl-ACP => NADP + 14-methyl-pentadecanoyl-ACP | cytosol | 1.3.1.0 | TRNA_RS25915 | -
rxn10284_c0: anteisoheptadecanoyl-UDP-glucosyltransferase (monoglucosyl) | UDP-glucose + 1,2-Dianteisoheptadecanoyl-sn-glycerol <=> UDP + Monoglucosyl-1,2 dianteisoheptadecanoylglycerol | cytosol | - | TRNA_RS33070 and TRNA_RS37735 | -
rxn10275_c0: anteisoheptadecanoyl-UDP-glucosyltransferase (diglucosyl) | UDP-glucose + Monoglucosyl-1,2 dianteisoheptadecanoylglycerol <=> UDP + Diglucosyl-1,2 dianteisoheptadecanoylglycerol | cytosol | - | TRNA_RS33070 and TRNA_RS37735 | -
rxn10293_c0: anteisoheptadecanoyl-lipoteichoic acid synthesis (n=24), linked, unsubstituted | 24 CDPglycerol + Diglucosyl-1,2 dianteisoheptadecanoylglycerol <=> 24 CMP + 24 H+ + Anteisoheptadecanoyllipoteichoic acid (n=24), linked, unsubstituted | cytosol | 2.7.8.12 | TRNA_RS40275 | -
rxn10311_c0: anteisoheptadecanoyl-lipoteichoic acid synthesis (n=24), linked, N-acetylglucosamine substituted | 24 UDP-N-acetylglucosamine + Anteisoheptadecanoyllipoteichoic acid (n=24), linked, unsubstituted <=> 24 UDP + Anteisoheptadecanoyllipoteichoic acid (n=24), linked, N-acetyl-D-glucosamine | cytosol | 2.7.8.- | TRNA_RS40180 | -
rxn10320_c0: anteisoheptadecanoyl-lipoteichoic acid synthesis (n=24), unlinked, D-alanine substituted | 24 ATP + 24 D-Alanine + Anteisoheptadecanoyllipoteichoic acid (n=24), linked, unsubstituted => 24 PPi + 24 AMP + 48 H+ + Anteisoheptadecanoyllipoteichoic acid (n=24), linked, D-alanine substituted | cytosol | - | TRNA_RS41585 | -
rxn10302_c0: anteisoheptadecanoyl-lipoteichoic acid synthesis (n=24), linked, glucose substituted | 24 UDP-glucose + Anteisoheptadecanoyllipoteichoic acid (n=24), linked, unsubstituted => 24 UDP + Anteisoheptadecanoyllipoteichoic acid (n=24), linked, glucose substituted | cytosol | 2.4.1.52 | - | -
rxn05424_c0: 10-methyl-trans-undec-2-enoyl-ACP:NADP+ oxidoreductase (A-specific) | NADPH + H+ + 10-methyl-trans-undec-2-enoyl-ACP => NADP + 10-methyl-undecanoyl-ACP | cytosol | 1.3.1.0 | TRNA_RS25915 | -
rxn05425_c0: 10-methyl-undecanoyl-ACP:malonyl-[acyl-carrier-protein] C-acyltransferase (decarboxylating) | Malonyl-acyl-carrierprotein- + 10-methyl-undecanoyl-ACP => CO2 + ACP + 12-methyl-3-oxo-tridecanoyl-ACP | cytosol | 2.3.1.0 | TRNA_RS27580 and TRNA_RS27585 | -
rxn05426_c0: 12-methyl-3-oxo-tridecanoyl-ACP:NADP+ oxidoreductase | NADPH + H+ + 12-methyl-3-oxo-tridecanoyl-ACP <=> NADP + 12-methyl-3-hydroxy-tridecanoyl-ACP | cytosol | 1.1.1.0 | TRNA_RS36750 and TRNA_RS38735 and TRNA_RS30470 | -
rxn02113_c0: 2-Acetolactate carboxy-lyase | H+ + ALCTT => CO2 + ACTN | cytosol | 4.1.1.5 | TRNA_RS40420 | -
rxn10060_c0: NAD kinase (dTTP) | NAD + TTP <=> NADP + H+ + dTDP | cytosol | 2.7.1.23 | TRNA_RS27755 | -
rxn12638_c0: methionyl aminopeptidase | H2O + gly-pro-L => Glycine + L-Proline | cytosol | - | (TRNA_RS25445 and TRNA_RS22290) or TRNA_RS38205 or TRNA_RS34470 | -
rxn02268_c0: (S)-2-methylbutanoyl-CoA:oxygen 2,3-oxidoreductase | O2 + 2 2-Methylbutyryl-CoA => 2 H2O + 2 Tiglyl-CoA | cytosol | 1.3.99.2 | TRNA_RS41000 and TRNA_RS24180 and TRNA_RS40995 and TRNA_RS31915 and TRNA_RS38570 | -
rxn05248_c0: FACOAL150(anteiso) | ATP + CoA + fa4 => PPi + AMP + fa4coa | cytosol | 6.2.1.3 | TRNA_RS32115 and TRNA_RS27215 and TRNA_RS36355 and TRNA_RS26975 and TRNA_RS22990 | -
rxn05420_c0: 8-methyl-trans-non-2-enoyl-ACP:NADP+ oxidoreductase (A-specific) | NADPH + H+ + 8-methyl-trans-non-2-enoyl-ACP => NADP + 8-methyl-nonanoyl-ACP | cytosol | 1.3.1.0 | TRNA_RS25915 | -
rxn05421_c0: 8-methyl-nonanoyl-ACP:malonyl-[acyl-carrier-protein] C-acyltransferase (decarboxylating) | Malonyl-acyl-carrierprotein- + 8-methyl-nonanoyl-ACP => CO2 + ACP + 10-methyl-3-oxo-undecanoyl-ACP | cytosol | 2.3.1.0 | TRNA_RS27580 and TRNA_RS27585 | -
rxn05422_c0: 10-methyl-3-oxo-undecanoyl-ACP:NADP+ oxidoreductase | NADPH + H+ + 10-methyl-3-oxo-undecanoyl-ACP <=> NADP + 10-methyl-3-hydroxy-undecanoyl-ACP | cytosol | 1.1.1.0 | TRNA_RS36750 and TRNA_RS38735 and TRNA_RS30470 | -
rxn05416_c0: 6-methyl-trans-hept-2-enoyl-ACP:NADP+ oxidoreductase (A-specific) | NADPH + H+ + 6-methyl-trans-hept-2-enoyl-ACP => NADP + 6-methyl-heptanoyl-ACP | cytosol | 1.3.1.0 | TRNA_RS25915 | -
rxn05417_c0: 6-methyl-heptanoyl-ACP:malonyl-[acyl-carrier-protein] C-acyltransferase (decarboxylating) | Malonyl-acyl-carrierprotein- + 6-methyl-heptanoyl-ACP => CO2 + ACP + 8-methyl-3-oxo-nonanoyl-ACP | cytosol | 2.3.1.0 | TRNA_RS27580 and TRNA_RS27585 | -
rxn05418_c0: 8-methyl-3-oxo-nonanoyl-ACP:NADP+ oxidoreductase | NADPH + H+ + 8-methyl-3-oxo-nonanoyl-ACP <=> NADP + 8-methyl-3-hydroxy-nonanoyl-ACP | cytosol | 1.1.1.0 | TRNA_RS36750 and TRNA_RS30470 and TRNA_RS38735 | -
rxn05229_c0: NCAIR synthetase and NCAIR mutase | ATP + H2CO3 + AIR => ADP + Phosphate + H+ + 5'-Phosphoribosyl-4-carboxy-5-aminoimidazole | cytosol | - | TRNA_RS24965 and TRNA_RS24970 | -
rxn10067_c0: FMN-dependent monooxygenase (hexanesulfonate) | O2 + FMNH2 + hexanesulfonate => H2O + FMN + H+ + Sulfite + hexanal | cytosol | - | TRNA_RS26180 | -
rxn05450_c0: 14-methyl-trans-pentadec-2-enoyl-ACP:NAD+ oxidoreductase (A-specific) | NADH + H+ + 14-methyl-trans-pentadec-2-enoyl-ACP => NAD + 14-methyl-pentadecanoyl-ACP | cytosol | 1.3.1.0 | TRNA_RS27815 | -
rxn09997_c0: 4-amino-5-hydroxymethyl-2-methylpyrimidine synthetase | H2O + AIR <=> 0.5 O2 + Phosphate + H+ + Glycolaldehyde + Toxopyrimidine | cytosol | - | TRNA_RS26160 | -
rxn06673_c0: Acetyl-CoA:carbon-dioxide ligase (ADP-forming) | Acetyl-CoA + Carboxybiotin-carboxyl-carrier protein => Malonyl-CoA + Holo-[carboxylase] | cytosol | 6.4.1.2 | TRNA_RS36690 and TRNA_RS36695 and TRNA_RS34240 | -
rxn05448_c0: 10-methyl-trans-undec-2-enoyl-ACP:NAD+ oxidoreductase (A-specific) | NADH + H+ + 10-methyl-trans-undec-2-enoyl-ACP => NAD + 10-methyl-undecanoyl-ACP | cytosol | 1.3.1.0 | TRNA_RS27815 | -
rxn05446_c0: 6-methyl-trans-hept-2-enoyl-ACP:NAD+ oxidoreductase (A-specific) | NADH + H+ + 6-methyl-trans-hept-2-enoyl-ACP => NAD + 6-methyl-heptanoyl-ACP | cytosol | 1.3.1.0 | TRNA_RS27815 | -
rxn09562_c0: guanylate kinase (GMP:dATP) | H+ + dATP + GMP <=> GDP + dADP | cytosol | - | TRNA_RS30355 | -
rxn01259_c0: Isomaltose 6-alpha-D-glucanohydrolase | H2O + Brachiose => 2 D-Glucose | cytosol | 3.2.1.10 | TRNA_RS24820 | -
rxn00223_c0: D-glucose aldose-ketose-isomerase | D-Glucose <=> D-Fructose | cytosol | 5.3.1.5 | TRNA_RS41415 | -
rxn00547_c0: ATP:D-fructose 6-phosphotransferase | ATP + D-Fructose <=> ADP + H+ + D-fructose-6-phosphate | cytosol | 2.7.1.1, 2.7.1.4 | TRNA_RS38885 | -
rxn00559_c0: D-mannose-6-phosphate aldose-ketose-isomerase | D-mannose-6-phosphate <=> D-fructose-6-phosphate | cytosol | 5.3.1.8 | TRNA_RS40300 and TRNA_RS31920 and TRNA_RS26570 and TRNA_RS28895 | -
rxn00558_c0: D-glucose-6-phosphate aldose-ketose-isomerase | D-glucose-6-phosphate <=> D-fructose-6-phosphate | cytosol | 5.3.1.9 | TRNA_RS37860 | -
rxn09978_c0: beta-glucosidase (methyl-alpha-D-glucoside) | H2O + alpha-Methyl-D-glucoside <=> D-Glucose + Methanol | cytosol | 3.2.1.21 | TRNA_RS25235 and TRNA_RS42005 and TRNA_RS23420 and TRNA_RS42225 and TRNA_RS38955 and TRNA_RS42155 and TRNA_RS34185 | -
rxn09979_c0: beta-glucosidase | H2O + beta-Methylglucoside <=> D-Glucose + Methanol | cytosol | 3.2.1.21 | TRNA_RS42005 and TRNA_RS25235 and TRNA_RS23420 and TRNA_RS42225 and TRNA_RS38955 and TRNA_RS42155 and TRNA_RS34185 | -
rxn13784_c0: RNA transcription | => RNA transcription | cytosol | - | TRNA_RS34930 and TRNA_RS42815 and TRNA_RS22320 and TRNA_RS42810 and TRNA_RS30480 and TRNA_RS30525 and TRNA_RS33320 and TRNA_RS22150 and TRNA_RS30840 and TRNA_RS43030 and TRNA_RS22145 | -
rxn10285_c0: isotetradecanoyl-UDP-glucosyltransferase (monoglucosyl) | UDP-glucose + 1,2-Diisotetradecanoyl-sn-glycerol <=> UDP + Monoglucosyl-1,2 diisotetradecanoylglycerol | cytosol | - | TRNA_RS33070 and TRNA_RS37735 | -
rxn10276_c0: isotetradecanoyl-UDP-glucosyltransferase (diglucosyl) | UDP-glucose + Monoglucosyl-1,2 diisotetradecanoylglycerol <=> UDP + Diglucosyl-1,2 diisotetradecanoylglycerol | cytosol | - | TRNA_RS33070 and TRNA_RS37735 | -
rxn10294_c0: isotetradecanoyl-lipoteichoic acid synthesis (n=24), linked, unsubstituted | 24 CDPglycerol + Diglucosyl-1,2 diisotetradecanoylglycerol <=> 24 CMP + 24 H+ + Isotetradecanoyllipoteichoic acid (n=24), linked, unsubstituted | cytosol | 2.7.8.12 | TRNA_RS40275 | -
rxn10321_c0: isotetradecanoyl-lipoteichoic acid synthesis (n=24), unlinked, D-alanine substituted | 24 ATP + 24 D-Alanine + Isotetradecanoyllipoteichoic acid (n=24), linked, unsubstituted => 24 PPi + 24 AMP + 48 H+ + Isotetradecanoyllipoteichoic acid (n=24), linked, D-alanine substituted | cytosol | - | TRNA_RS41585 | -
rxn10312_c0: isotetradecanoyl-lipoteichoic acid synthesis (n=24), linked, N-acetylglucosamine substituted | 24 UDP-N-acetylglucosamine + Isotetradecanoyllipoteichoic acid (n=24), linked, unsubstituted <=> 24 UDP + Isotetradecanoyllipoteichoic acid (n=24), linked, N-acetyl-D-glucosamine | cytosol | 2.7.8.- | TRNA_RS40180 | -
rxn09988_c0: alpha-N-arabinofuranosidase | 2 H2O + Arabinan => 3 L-Arabinose | cytosol | 3.2.1.55 | TRNA_RS36455 | -
rxn00058_c0: Ferrocytochrome-c:oxygen oxidoreductase | O2 + 4 H+ + 4 Cytochrome c2+ <=> 2 H2O + 4 Cytochrome c3+ | cytosol | 1.7.2.1, 1.9.3.1 | TRNA_RS29960 or TRNA_RS29975 or TRNA_RS29965 or TRNA_RS29970 | -
rxn00082_c0: N-(omega)-Hydroxyarginine,NADPH:oxygen oxidoreductase | NADPH + O2 + 2 N-(omega)-Hydroxyarginine <=> NADP + 5 H+ + 2 Citrulline + 2 NO | cytosol | 1.14.13.39 | TRNA_RS25420 | -
rxn11932_c0: Nitrous-oxide:(acceptor) oxidoreductase (NO-forming) | Quinol + 2 NO <=> H2O + Chinone + Nitrous oxide | cytosol | 1.7.99.7 | TRNA_RS31810 | -
rxn05735_c0: aldehyde dehydrogenase (aminoacetaldehyde, NAD) | H2O + NAD + Aminoacetaldehyde => NADH + Glycine + 2 H+ | cytosol | - | TRNA_RS41225 and TRNA_RS32665 and TRNA_RS25275 | -
rxn12643_c0: aminopeptidase | H2O + Ala-Leu => L-Alanine + L-Leucine | cytosol | 3.4.13.18 | (TRNA_RS25445 and TRNA_RS22290) or TRNA_RS38205 or TRNA_RS34470 | -
rxn05251_c0: FACOAL170(anteiso) | ATP + CoA + fa12 => PPi + AMP + fa12coa | cytosol | 6.2.1.3 | TRNA_RS32115 and TRNA_RS27215 and TRNA_RS36355 and TRNA_RS26975 and TRNA_RS22990 | -
rxn13782_c0: Protein biosynthesis | => Protein biosynthesis | cytosol | - | TRNA_RS22245 and TRNA_RS21930 and TRNA_RS30425 and TRNA_RS35760 and TRNA_RS27630 and TRNA_RS36885 and TRNA_RS22355 and TRNA_RS22305 and TRNA_RS35950 and TRNA_RS34960 and TRNA_RS30880 and TRNA_RS21775 and TRNA_RS22010 and TRNA_RS36430 and TRNA_RS22270 and TRNA_RS42950 and TRNA_RS37200 and TRNA_RS30230 and TRNA_RS22235 and TRNA_RS36565 and TRNA_RS41030 and TRNA_RS22670 and TRNA_RS35765 and TRNA_RS34955 and TRNA_RS22135 and TRNA_RS36520 and TRNA_RS30505 and TRNA_RS21605 and TRNA_RS26220 and TRNA_RS32610 and TRNA_RS22185 and TRNA_RS25145 and TRNA_RS22180 and TRNA_RS22130 and TRNA_RS22350 and TRNA_RS22215 and TRNA_RS22260 and TRNA_RS35105 and TRNA_RS22195 and TRNA_RS22255 and TRNA_RS22265 and TRNA_RS22165 and TRNA_RS35960 and TRNA_RS22125 and TRNA_RS24830 and TRNA_RS22210 and TRNA_RS22205 and TRNA_RS22250 and TRNA_RS37390 and TRNA_RS34150 and TRNA_RS22325 and TRNA_RS30530 and TRNA_RS22075 and TRNA_RS22275 and TRNA_RS30380 and TRNA_RS22200 and TRNA_RS25140 and TRNA_RS22225 and TRNA_RS22220 and TRNA_RS42900 and TRNA_RS36515 and TRNA_RS22315 and TRNA_RS36425 and TRNA_RS40945 and TRNA_RS22230 and TRNA_RS35705 and TRNA_RS22160 and TRNA_RS22085 and TRNA_RS42940 and TRNA_RS25150 and TRNA_RS36915 and TRNA_RS30760 and TRNA_RS36035 and TRNA_RS22310 and TRNA_RS22240 and TRNA_RS22190 and TRNA_RS33275 and TRNA_RS35030 | -
rxn10282_c0: stearoyl-UDP-glucosyltransferase (monoglucosyl) | UDP-glucose + 1,2-Diacyl-sn-glycerol dioctadecanoyl <=> UDP + Monoglucosyl-1,2 distearoylglycerol | cytosol | - | TRNA_RS33070 and TRNA_RS37735 | -
rxn10273_c0: stearoyl-UDP-glucosyltransferase (diglucosyl) | UDP-glucose + Monoglucosyl-1,2 distearoylglycerol <=> UDP + Diglucosyl-1,2 distearoylglycerol | cytosol | - | TRNA_RS33070 and TRNA_RS37735 | -
rxn10291_c0: stearoyl-lipoteichoic acid synthesis (n=24), linked, unsubstituted | 24 CDPglycerol + Diglucosyl-1,2 distearoylglycerol <=> 24 CMP + 24 H+ + Stearoyllipoteichoic acid (n=24), linked, unsubstituted | cytosol | 2.7.8.12 | TRNA_RS40275 | -
rxn10309_c0: stearoyl-lipoteichoic acid synthesis (n=24), linked, N-acetylglucosamine substituted | 24 UDP-N-acetylglucosamine + Stearoyllipoteichoic acid (n=24), linked, unsubstituted <=> 24 UDP + Stearoyllipoteichoic acid (n=24), linked, N-acetyl-D-glucosamine | cytosol | 2.7.8.- | TRNA_RS40180 | -
rxn10318_c0: stearoyl-lipoteichoic acid synthesis (n=24), unlinked, D-alanine substituted | 24 ATP + 24 D-Alanine + Stearoyllipoteichoic acid (n=24), linked, unsubstituted => 24 PPi + 24 AMP + 48 H+ + Stearoyllipoteichoic acid (n=24), linked, D-alanine substituted | cytosol | - | TRNA_RS41585 | -
rxn10300_c0: stearoyl-lipoteichoic acid synthesis (n=24), linked, glucose substituted | 24 UDP-glucose + Stearoyllipoteichoic acid (n=24), linked, unsubstituted => 24 UDP + Stearoyllipoteichoic acid (n=24), linked, glucose substituted | cytosol | 2.4.1.52 | - | -
rxn05463_c0: Octodecanoyl-ACP:NADP+ oxidoreductase (A-specific) | NADPH + H+ + trans-Octodec-2-enoyl-ACP => NADP + Octodecanoyl-ACP | cytosol | 1.3.1.0 | TRNA_RS25915 | -
rxn05412_c0: 4-methyl-trans-pent-2-enoyl-ACP:NADP+ oxidoreductase (A-specific) | NADPH + H+ + 4-methyl-trans-pent-2-enoyl-ACP => NADP + 4-methyl-pentanoyl-ACP | cytosol | 1.3.1.0 | TRNA_RS25915 | -
rxn05413_c0: 4-methyl-pentanoyl-ACP:malonyl-[acyl-carrier-protein] C-acyltransferase (decarboxylating) | Malonyl-acyl-carrierprotein- + 4-methyl-pentanoyl-ACP => CO2 + ACP + 6-methyl-3-oxo-heptanoyl-ACP | cytosol | 2.3.1.0 | TRNA_RS27580 and TRNA_RS27585 | -
rxn05414_c0: 6-methyl-3-oxo-heptanoyl-ACP:NADP+ oxidoreductase | NADPH + H+ + 6-methyl-3-oxo-heptanoyl-ACP <=> NADP + 6-methyl-3-hydroxy-heptanoyl-ACP | cytosol | 1.1.1.0 | TRNA_RS36750 and TRNA_RS30470 and TRNA_RS38735 | -
rxn05428_c0: 12-methyl-trans-tridec-2-enoyl-ACP:NADP+ oxidoreductase (A-specific) | NADPH + H+ + 12-methyl-trans-tridec-2-enoyl-ACP => NADP + 12-methyl-tridecanoyl-ACP | cytosol | 1.3.1.0 | TRNA_RS25915 | -
rxn05429_c0: 12-methyl-tridecanoyl-ACP:malonyl-[acyl-carrier-protein] C-acyltransferase (decarboxylating) | Malonyl-acyl-carrierprotein- + 12-methyl-tridecanoyl-ACP => CO2 + ACP + 14-methyl-3-oxo-pentadecanoyl-ACP | cytosol | 2.3.1.0 | TRNA_RS27580 and TRNA_RS27585 | -
rxn05430_c0: 14-methyl-3-oxo-pentadecanoyl-ACP:NADP+ oxidoreductase | NADPH + H+ + 14-methyl-3-oxo-pentadecanoyl-ACP <=> NADP + 14-methyl-3-hydroxy-pentadecanoyl-ACP | cytosol | 1.1.1.0 | TRNA_RS36750 and TRNA_RS38735 and TRNA_RS30470 | -
rxn08470_c0: FMNH2-dependent monooxygenase (butanesulfonate) | O2 + FMNH2 + butanesulfonate => H2O + FMN + H+ + Sulfite + Butanal | cytosol | 1.14.14.5 | TRNA_RS26180 | -
rxn09989_c0: Maltodextrin glucosidase (dextrin) | 5 H2O + Dextrin => 6 D-Glucose | cytosol | - | TRNA_RS24820 | -
rxn10283_c0: isoheptadecanoyl-UDP-glucosyltransferase (monoglucosyl) | UDP-glucose + 1,2-Diisoheptadecanoyl-sn-glycerol <=> UDP + Monoglucosyl-1,2 diisoheptadecanoylglycerol | cytosol | - | TRNA_RS33070 and TRNA_RS37735 | -
rxn10274_c0: isoheptadecanoyl-UDP-glucosyltransferase (diglucosyl) | UDP-glucose + Monoglucosyl-1,2 diisoheptadecanoylglycerol <=> UDP + Diglucosyl-1,2 diisoheptadecanoylglycerol | cytosol | - | TRNA_RS33070 and TRNA_RS37735 | -
rxn10292_c0: isoheptadecanoyl-lipoteichoic acid synthesis (n=24), linked, unsubstituted | 24 CDPglycerol + Diglucosyl-1,2 diisoheptadecanoylglycerol <=> 24 CMP + 24 H+ + Isoheptadecanoyllipoteichoic acid (n=24), linked, unsubstituted | cytosol | 2.7.8.12 | TRNA_RS40275 | -
rxn10310_c0: isoheptadecanoyl-lipoteichoic acid synthesis (n=24), linked, N-acetylglucosamine substituted | 24 UDP-N-acetylglucosamine + Isoheptadecanoyllipoteichoic acid (n=24), linked, unsubstituted <=> 24 UDP + Isoheptadecanoyllipoteichoic acid (n=24), linked, N-acetyl-D-glucosamine | cytosol | 2.7.8.- | TRNA_RS40180 | -
rxn10319_c0: isoheptadecanoyl-lipoteichoic acid synthesis (n=24), unlinked, D-alanine substituted | 24 ATP + 24 D-Alanine + Isoheptadecanoyllipoteichoic acid (n=24), linked, unsubstituted => 24 PPi + 24 AMP + 48 H+ + Isoheptadecanoyllipoteichoic acid (n=24), linked, D-alanine substituted | cytosol | - | TRNA_RS41585 | -
rxn10301_c0: isoheptadecanoyl-lipoteichoic acid synthesis (n=24), linked, glucose substituted | 24 UDP-glucose + Isoheptadecanoyllipoteichoic acid (n=24), linked, unsubstituted => 24 UDP + Isoheptadecanoyllipoteichoic acid (n=24), linked, glucose substituted | cytosol | 2.4.1.52 | - | -
rxn09996_c0: teichuronic acid (n=45), unlinked, GalNAc-GlcA repeated | 45 UDPglucuronate + 45 UDP-N-acetyl-D-galactosamine <=> 45 UDP + 45 UMP + teichuronic acid (GlcA + GalNac, 45 repeating unit) | cytosol | - | TRNA_RS40220 and TRNA_RS40200 and TRNA_RS40195 and TRNA_RS40190 and TRNA_RS40185 | -
rxn02187_c0: 2-Acetolactate methylmutase | ALCTT <=> 2-Oxo-3-hydroxyisovalerate | cytosol | 5.4.99.3 | TRNA_RS36140 | -
rxn05460_c0: 3-Oxooctodecanoyl-ACP:malonyl-[acyl-carrier-protein] C-acyltransferase (decarboxylating) | hexadecanoyl-acp + Malonyl-acyl-carrierprotein- => CO2 + ACP + 3-Oxooctodecanoyl-ACP | cytosol | 2.3.1.0 | TRNA_RS27580 and TRNA_RS27585 | -
rxn05461_c0: 3-Hydroxyoctodecanoyl-ACP:NADP+ oxidoreductase | NADPH + H+ + 3-Oxooctodecanoyl-ACP <=> NADP + 3-Hydroxyoctodecanoyl-ACP | cytosol | 1.1.1.0 | TRNA_RS36750 and TRNA_RS38735 and TRNA_RS30470 | -
rxn04132_c0: rxn04132 | H2O + 5-Hydroxyisourate => CO2 + H+ + (R)-Allantoin | cytosol | - | - | -
rxn03932_c0: ATP:5-dehydro-2-deoxy-D-gluconate 6-phosphotransferase | ATP + DKH <=> ADP + H+ + DKHP | cytosol | - | TRNA_RS42405 and TRNA_RS42400 | -
rxn05247_c0: FACOAL140(ISO) | ATP + CoA + fa1 => PPi + AMP + fa1coa | cytosol | 6.2.1.3 | TRNA_RS32115 and TRNA_RS27215 and TRNA_RS36355 and TRNA_RS26975 and TRNA_RS22990 | -
rxn05445_c0: 4-methyl-trans-pent-2-enoyl-ACP:NAD+ oxidoreductase (A-specific) | NADH + H+ + 4-methyl-trans-pent-2-enoyl-ACP => NAD + 4-methyl-pentanoyl-ACP | cytosol | 1.3.1.0 | TRNA_RS27815 | -
rxn05449_c0: 12-methyl-trans-tridec-2-enoyl-ACP:NAD+ oxidoreductase (A-specific) | NADH + H+ + 12-methyl-trans-tridec-2-enoyl-ACP => NAD + 12-methyl-tridecanoyl-ACP | cytosol | 1.3.1.0 | TRNA_RS27815 | -
rxn00743_c0: Glycerone phosphate phosphohydrolase (alkaline optimum) | H2O + Glycerone-phosphate => Phosphate + Glycerone | cytosol | 3.1.3.1, 3.1.3.2 | TRNA_RS34205 | -
rxn10202_c0: glycerol-3-phosphate: acyl-coa acyltransferase (16:0) | H+ + Glycerol-3-phosphate + Palmitoyl-CoA => CoA + 1-hexadecanoyl-sn-glycerol 3-phosphate | cytosol | 2.3.1.15 | TRNA_RS30460 and TRNA_RS31680 | -
rxn10211_c0: palmitoyl-1-acylglycerol-3-phosphate O-acyltransferase | Palmitoyl-CoA + 1-hexadecanoyl-sn-glycerol 3-phosphate => CoA + 1,2-dihexadecanoyl-sn-glycerol 3-phosphate | cytosol | 2.3.1.51 | TRNA_RS26580 | -
rxn05252_c0: FACOAL170(ISO) | ATP + CoA + fa11 => PPi + AMP + fa11coa | cytosol | 6.2.1.3 | TRNA_RS32115 and TRNA_RS27215 and TRNA_RS36355 and TRNA_RS26975 and TRNA_RS22990 | -
rxn10288_c0: isohexadecanoyl-UDP-glucosyltransferase (monoglucosyl) | UDP-glucose + 1,2-Diisohexadecanoyl-sn-glycerol <=> UDP + Monoglucosyl-1,2 diisohexadecanoylglycerol | cytosol | - | TRNA_RS33070 and TRNA_RS37735 | -
rxn10279_c0: isohexadecanoyl-UDP-glucosyltransferase (diglucosyl) | UDP-glucose + Monoglucosyl-1,2 diisohexadecanoylglycerol <=> UDP + Diglucosyl-1,2 diisohexadecanoylglycerol | cytosol | - | TRNA_RS33070 and TRNA_RS37735 | -
rxn10297_c0: isohexadecanoyl-lipoteichoic acid synthesis (n=24), linked, unsubstituted | 24 CDPglycerol + Diglucosyl-1,2 diisohexadecanoylglycerol <=> 24 CMP + 24 H+ + Isohexadecanoyllipoteichoic acid (n=24), linked, unsubstituted | cytosol | 2.7.8.12 | TRNA_RS40275 | -
rxn10324_c0: isohexadecanoyl-lipoteichoic acid synthesis (n=24), unlinked, D-alanine substituted | 24 ATP + 24 D-Alanine + Isohexadecanoyllipoteichoic acid (n=24), linked, unsubstituted => 24 PPi + 24 AMP + 48 H+ + Isohexadecanoyllipoteichoic acid (n=24), linked, D-alanine substituted | cytosol | - | TRNA_RS41585 | -
rxn10315_c0: isohexadecanoyl-lipoteichoic acid synthesis (n=24), linked, N-acetylglucosamine substituted | 24 UDP-N-acetylglucosamine + Isohexadecanoyllipoteichoic acid (n=24), linked, unsubstituted <=> 24 UDP + Isohexadecanoyllipoteichoic acid (n=24), linked, N-acetyl-D-glucosamine | cytosol | 2.7.8.- | TRNA_RS40180 | -
rxn10280_c0: palmitoyl-UDP-glucosyltransferase (monoglucosyl) | UDP-glucose + 1,2-Diacyl-sn-glycerol dihexadecanoyl <=> UDP + Monoglucosyl-1,2 dipalmitoylglycerol | cytosol | - | TRNA_RS33070 and TRNA_RS37735 | -
rxn10271_c0: palmitoyl-UDP-glucosyltransferase (diglucosyl) | UDP-glucose + Monoglucosyl-1,2 dipalmitoylglycerol <=> UDP + Diglucosyl-1,2 dipalmitoylglycerol | cytosol | - | TRNA_RS33070 and TRNA_RS37735 | -
rxn10289_c0: palmitoyl-lipoteichoic acid synthesis (n=24), linked, unsubstituted | 24 CDPglycerol + Diglucosyl-1,2 dipalmitoylglycerol <=> 24 CMP + 24 H+ + Palmitoyllipoteichoic acid (n=24), linked, unsubstituted | cytosol | 2.7.8.12 | TRNA_RS40275 | -
rxn10307_c0: palmitoyl-lipoteichoic acid synthesis (n=24), linked, N-acetylglucosamine substituted | 24 UDP-N-acetylglucosamine + Palmitoyllipoteichoic acid (n=24), linked, unsubstituted <=> 24 UDP + Palmitoyllipoteichoic acid (n=24), linked, N-acetyl-D-glucosamine | cytosol | 2.7.8.- | TRNA_RS40180 | -
rxn10316_c0: palmitoyl-lipoteichoic acid synthesis (n=24), unlinked, D-alanine substituted | 24 ATP + 24 D-Alanine + Palmitoyllipoteichoic acid (n=24), linked, unsubstituted => 24 PPi + 24 AMP + 48 H+ + Palmitoyllipoteichoic acid (n=24), linked, D-alanine substituted | cytosol | - | TRNA_RS41585 | -
rxn05249_c0: FACOAL150(ISO) | ATP + CoA + fa3 => PPi + AMP + fa3coa | cytosol | 6.2.1.3 | TRNA_RS32115 and TRNA_RS27215 and TRNA_RS36355 and TRNA_RS26975 and TRNA_RS22990 | -
rxn01241_c0: Dihydrolipoamide:NAD+ oxidoreductase | NAD + Dihydrolipoamide <=> NADH + H+ + Lipoamide | cytosol | 1.8.1.4 | TRNA_RS34290 or TRNA_RS29815 or TRNA_RS25740 | -
rxn00608_c0: 6-phospho-beta-D-glucosyl-(1->4)-D-glucose 6-phosphoglucohydrolase | H2O + cellobiose 6-phoshate => D-Glucose + D-glucose-6-phosphate | cytosol | 3.2.1.86 | TRNA_RS25235 and TRNA_RS23160 and TRNA_RS41600 and TRNA_RS23420 and TRNA_RS42225 and TRNA_RS42155 | -
rxn05447_c0: 8-methyl-trans-non-2-enoyl-ACP:NAD+ oxidoreductase (A-specific) | NADH + H+ + 8-methyl-trans-non-2-enoyl-ACP => NAD + 8-methyl-nonanoyl-ACP | cytosol | 1.3.1.0 | TRNA_RS27815 | -
rxn05740_c0: 1,4-alpha-glucan-branching enzyme | Phosphate + Glycogen <=> Glucose-1-phosphate + glycogen(n-1) | cytosol | - | TRNA_RS37450 | -
rxn10192_c0: CDP-glycerol:poly(glycerophosphate) glycerophosphotransferase | 45 CDPglycerol + N-Acetyl-beta-D-mannosaminyl-1,4-N-acetyl-D- glucosaminyldiphosphoundecaprenol <=> 45 CMP + 45 H+ + Prenol-45n teichoic acid | cytosol | 2.7.8.12 | TRNA_RS40275 and TRNA_RS40290 | -
rxn10191_c0: D-alanine-poly(phosphoribitol) ligase | 45 ATP + 45 D-Alanine + Prenol-45n teichoic acid => 45 PPi + 45 AMP + 90 H+ + Prenol-45n teichoic acid-alanine substituted | cytosol | 6.1.1.13 | TRNA_RS41570 and TRNA_RS41575 and TRNA_RS41585 and TRNA_RS41580 | -
rxn10193_c0: Poly(glycerol-phosphate) alpha-glucosyltransferase | 45 UDP-glucose + Prenol-45n teichoic acid => 45 UDP + Prenol-45n teichoic acid-glucose substituted | cytosol | 2.4.1.52 | - | -
rxn04133_c0: rxn04133 | H2O + 5-Hydroxyisourate => CO2 + H+ + Allantoin | cytosol | - | - | -
rxn01748_c0: Allantoin amidohydrolase | H2O + Allantoin <=> Allantoate | cytosol | 3.5.2.5 | TRNA_RS27095 | -
rxn10286_c0: isopentadecanoyl-UDP-glucosyltransferase (monoglucosyl) | UDP-glucose + 1,2-Diisopentadecanoyl-sn-glycerol <=> UDP + Monoglucosyl-1,2 diisopentadecanoylglycerol | cytosol | - | TRNA_RS33070 and TRNA_RS37735 | -
rxn10277_c0: isopentadecanoyl-UDP-glucosyltransferase (diglucosyl) | UDP-glucose + Monoglucosyl-1,2 diisopentadecanoylglycerol <=> UDP + Diglucosyl-1,2 diisopentadecanoylglycerol | cytosol | - | TRNA_RS33070 and TRNA_RS37735 | -
rxn10295_c0: isopentadecanoyl-lipoteichoic acid synthesis (n=24), linked, unsubstituted | 24 CDPglycerol + Diglucosyl-1,2 diisopentadecanoylglycerol <=> 24 CMP + 24 H+ + Isopentadecanoyllipoteichoic acid (n=24), linked, unsubstituted | cytosol | 2.7.8.12 | TRNA_RS40275 | -
rxn10322_c0: isopentadecanoyl-lipoteichoic acid synthesis (n=24), unlinked, D-alanine substituted | 24 ATP + 24 D-Alanine + Isopentadecanoyllipoteichoic acid (n=24), linked, unsubstituted => 24 PPi + 24 AMP + 48 H+ + Isopentadecanoyllipoteichoic acid (n=24), linked, D-alanine substituted | cytosol | - | TRNA_RS41585 | -
rxn10313_c0: isopentadecanoyl-lipoteichoic acid synthesis (n=24), linked, N-acetylglucosamine substituted | 24 UDP-N-acetylglucosamine + Isopentadecanoyllipoteichoic acid (n=24), linked, unsubstituted <=> 24 UDP + Isopentadecanoyllipoteichoic acid (n=24), linked, N-acetyl-D-glucosamine | cytosol | 2.7.8.- | TRNA_RS40180 | -
rxn01819_c0: Nomega,Nomega'-dimethyl-L-arginine dimethylamidohydrolase | H2O + NG,NG-Dimethyl-L-arginine => Citrulline + (CH3)2NH | cytosol | 3.5.3.18 | TRNA_RS28475 | -
rxn00231_c0: Acetamide amidohydrolase | H2O + Acetamide => NH3 + Acetate | cytosol | 3.5.1.4 | TRNA_RS29020 | -
rxn10281_c0: myristoyl-UDP-glucosyltransferase (monoglucosyl) | UDP-glucose + 1,2-Diacyl-sn-glycerol ditetradecanoyl <=> UDP + Monoglucosyl-1,2 dimyristoylglycerol | cytosol | - | TRNA_RS33070 and TRNA_RS37735 | -
rxn10272_c0: myristoyl-UDP-glucosyltransferase (diglucosyl) | UDP-glucose + Monoglucosyl-1,2 dimyristoylglycerol <=> UDP + Diglucosyl-1,2 dimyristoylglycerol | cytosol | - | TRNA_RS33070 and TRNA_RS37735 | -
rxn10290_c0: myristoyl-lipoteichoic acid synthesis (n=24), linked, unsubstituted | 24 CDPglycerol + Diglucosyl-1,2 dimyristoylglycerol <=> 24 CMP + 24 H+ + Myristoyllipoteichoic acid (n=24), linked, unsubstituted | cytosol | 2.7.8.12 | TRNA_RS40275 | -
rxn10317_c0: myristoyl-lipoteichoic acid synthesis (n=24), unlinked, D-alanine substituted | 24 ATP + 24 D-Alanine + Myristoyllipoteichoic acid (n=24), linked, unsubstituted => 24 PPi + 24 AMP + 50 H+ + Myristoyllipoteichoic acid (n=24), linked, D-alanine substituted | cytosol | - | TRNA_RS41585 | -
rxn10308_c0: myristoyl-lipoteichoic acid synthesis (n=24), linked, N-acetylglucosamine substituted | 24 UDP-N-acetylglucosamine + Myristoyllipoteichoic acid (n=24), linked, unsubstituted <=> 24 UDP + Myristoyllipoteichoic acid (n=24), linked, N-acetyl-D-glucosamine | cytosol | 2.7.8.- | TRNA_RS40180 | -
rxn00950_c0: Cystathionine L-homocysteine-lyase (deaminating) | H2O + Cystathionine => NH3 + Pyruvate + Homocysteine | cytosol | 4.4.1.8 | TRNA_RS27935 and TRNA_RS37905 | -
rxn02185_c0: 2-Acetolactate pyruvate-lyase (carboxylating) | TPP + ALCTT <=> Pyruvate + 2-Hydroxyethyl-ThPP | cytosol | 2.2.1.6 | (TRNA_RS36150 and TRNA_RS36145) or TRNA_RS40425 | -
rxn03194_c0: (S)-2-Aceto-2-hydroxybutanoate pyruvate-lyase (carboxylating) | 2-Oxobutyrate + 2-Hydroxyethyl-ThPP <=> TPP + 2-Aceto-2-hydroxybutanoate | cytosol | 2.2.1.6 | TRNA_RS36150 and TRNA_RS36145 | -
rxn05464_c0: trans-Octodec-2-enoyl-ACP:NAD+ oxidoreductase (A-specific) | NADH + H+ + trans-Octodec-2-enoyl-ACP => NAD + Octodecanoyl-ACP | cytosol | 1.3.1.0 | TRNA_RS27815 | -
rxn01923_c0: 2-Methylpropanoyl-CoA:oxygen 2,3-oxidoreductase | O2 + 2 Isobutyryl-CoA => 2 H2O + 2 Methacrylyl-CoA | cytosol | 1.3.99.2 | TRNA_RS41000 and TRNA_RS24180 and TRNA_RS40995 and TRNA_RS31915 and TRNA_RS38570 | -
rxn12225_c0: 2-octaprenylphenol hydroxylase | O2 + 2 2-Octaprenylphenol => 2 2-Octaprenyl-6-hydroxyphenol | cytosol | - | - | -
rxn12224_c0: 2-octaprenyl-6-methoxyphenol hydroxylase | O2 + 2-Octaprenyl-6-methoxyphenol => H2O + 2-Octaprenyl-6-methoxy-1,4-benzoquinone | cytosol | - | - | -
rxn10197_c0: TECA4S | H2O + 30 UDP-glucose + 30 UDP-N-acetyl-D-galactosamine => 30 UDP + 30 H+ + 30 UMP + tcam | cytosol | - | - | -
rxn00137_c0: Adenosine 3',5'-bisphosphate 3'-phosphohydrolase | H2O + Adenosine 3-5-bisphosphate => Phosphate + AMP | cytosol | 3.1.3.7 | - | -
rxn12008_c0: rxn12008 | Isopentenyldiphosphate + all-trans-Heptaprenyl diphosphate => PPi + H+ + Farnesylfarnesylgeraniol | cytosol | 2.5.1.- | - | -
rxn00703_c0: alpha-D-Glucose-1-phosphate:alpha-D-glucose-1-phosphate 4-alpha-D-glucosyltransferase (dephosphorylating) | 2 Phosphate + Maltose => H2O + 2 Glucose-1-phosphate | cytosol | 2.4.1.139 | - | -
rxn07438_c0: peptide-methionine:thioredoxin-disulfide S-oxidoreductase | H2O + trdox + Peptide-L-methionine <=> trdrd + Peptide-L-methionine (R)-S-oxide | cytosol | 1.8.4.12 | TRNA_RS32930 | -
rxn09296_c0: hydrogen peroxide reductase (thioredoxin) | H2O2 + trdrd => 2 H2O + trdox | cytosol | 1.11.1.- | TRNA_RS24195 and TRNA_RS38545 and TRNA_RS36330 and TRNA_RS35305 | -